mbry_add_from_modelseeddrf_1 (xinlia/BuildGEM): Chloroalkane and chloroalkene degradation
Organism: an organism or community that the file does not name
7 reactions.
The model file names no subsystems; reactions are grouped by the subsystem or pathway that their identifiers have in BiGG, VMH, KEGG or MetaCyc, so a group may be only a fragment of its pathway.

1. reduced ferredoxin:acetylene oxidoreductase (ATP-hydrolysing) (rxn06926_c0), EC 1.18.6.1
   Ethyne + H2O + ATP + H+ + Reducedferredoxin => Ethylene + ADP + Phosphate + Oxidizedferredoxin  (cytosol)

2. trans-3-Chloro-2-propene-1-ol:NAD+ oxidoreductase (rxn14054_c0), EC 1.1.1.1
   trans-3-Chloro-2-propene-1-ol + NAD => 3-Chloroallyl aldehyde + NADH + H+  (cytosol)

3. rxn03552 (rxn03552_c0), EC 1.2.1.3
   H2O + 3-Chloroallyl aldehyde => trans-3-Chloroacrylic acid + 3 H+  (cytosol)

4. cis-3-Chloro-2-propene-1-ol:NAD+ oxidoreductase (rxn14089_c0), EC 1.1.1.1
   cis-3-Chloro-2-propene-1-ol + NAD => cis-3-Chloroallyl aldehyde + NADH + H+  (cytosol)

5. rxn06890 (rxn06890_c0), EC 1.2.1.3
   H2O + cis-3-Chloroallyl aldehyde => cis-3-Chloroacrylic acid + 3 H+  (cytosol)

6. 2-chloroethanol:cytochrome c oxidoreductase (rxn15990_c0), EC 1.1.2.7
   2-Chloroethanol + 2 Cytochrome cL => 2-Chloroethanal + 2 Ferrocytochrome cL  (cytosol)

7. Chloroacetaldehyde:NAD+ oxidoreductase (rxn03598_c0), EC 1.2.1.-, 1.2.1.3
   H2O + NAD + 2-Chloroethanal => NADH + 2 H+ + Chloroacetic acid  (cytosol)